Galactoglycerolipid metabolism in Synechococcus elongatus PCC 7942 = FACHB-805
Subsystem of synechococcus_standard (Robaina/cgem_galapagos), a genome-scale metabolic model of Synechococcus elongatus PCC 7942 = FACHB-805. It holds 14 reactions and 1 gene.
The model file names no subsystems; reactions are grouped by the subsystem or pathway that their identifiers have in BiGG, VMH, KEGG or MetaCyc, so a group may be only a fragment of its pathway.

- H+ + NADPH + Oxygen + Octadecanoyl-[acyl-carrier protein] ⇌ 2 H2O + NADP+ + Oleoyl-[acyl-carrier protein] in the cytosol. Stearoyl ACP delta-9 desaturase, encoded by None.
- H+ + NADPH + Oxygen + (9Z)-Hexadecanoyl-[acp] ⇌ 2 H2O + Hexadecenoyl-[acyl-carrier protein] + NADP+ in the cytosol. Palmitoyl ACP delta-9 desaturase, encoded by None.
- 1,2-Diacyl-sn-glycerol(16:1(9Z)/16:0) + UDP-glucose → 1,2-Diacyl-3-O-(beta-D-glucopyranosyl)-sn-glycerol(16:1(9Z)/16:0) + H+ + UDP in the cytosol. Monoglucosyldiacylglycerol synthase(16:1(9Z)/16:0), encoded by None.
- 1,2-Diacyl-3-O-(beta-D-glucopyranosyl)-sn-glycerol(16:1(9Z)/16:0) → 1,2-Diacyl-3-O-galactosyl-sn-glycerol(16:1(9Z)/16:0) in the cytosol. Monoglucosyldiacylglycerol epimerase(16:1(9Z)/16:0), encoded by None.
- 1,2-Diacyl-3-O-galactosyl-sn-glycerol(16:1(9Z)/16:0) + UDP-D-galactose → Digalactosyl-diacylglycerol(16:1(9Z)/16:0) + H+ + UDP in the cytosol. UDP-galactose-dependent DGDG synthase(16:1(9Z)/16:0), encoded by None.
- 1,2-Diacyl-sn-glycerol(16:1(9Z)/16:1(9Z)) + UDP-glucose → 1,2-Diacyl-3-O-(beta-D-glucopyranosyl)-sn-glycerol(16:1(9Z)/16:1(9Z)) + H+ + UDP in the cytosol. Monoglucosyldiacylglycerol synthase(16:1(9Z)/16:1(9Z)), encoded by None.
- 1,2-Diacyl-3-O-(beta-D-glucopyranosyl)-sn-glycerol(16:1(9Z)/16:1(9Z)) → 1,2-Diacyl-3-O-galactosyl-sn-glycerol(16:1(9Z)/16:1(9Z)) in the cytosol. Monoglucosyldiacylglycerol epimerase(16:1(9Z)/16:1(9Z)), encoded by None.
- 1,2-Diacyl-3-O-galactosyl-sn-glycerol(16:1(9Z)/16:1(9Z)) + UDP-D-galactose → Digalactosyl-diacylglycerol(16:1(9Z)/16:1(9Z)) + H+ + UDP in the cytosol. UDP-galactose-dependent DGDG synthase(16:1(9Z)/16:1(9Z)), encoded by None.
- 1,2-Diacyl-sn-glycerol(18:1(9Z)/16:1(9Z)) + UDP-glucose → 1,2-Diacyl-3-O-(beta-D-glucopyranosyl)-sn-glycerol(18:1(9Z)/16:1(9Z)) + H+ + UDP in the cytosol. Monoglucosyldiacylglycerol synthase(18:1(9Z)/16:1(9Z)), encoded by None.
- 1,2-Diacyl-3-O-(beta-D-glucopyranosyl)-sn-glycerol(18:1(9Z)/16:1(9Z)) → 1,2-Diacyl-3-O-galactosyl-sn-glycerol(18:1(9Z)/16:1(9Z)) in the cytosol. Monoglucosyldiacylglycerol epimerase(18:1(9Z)/16:1(9Z)), encoded by None.
- 1,2-Diacyl-3-O-galactosyl-sn-glycerol(18:1(9Z)/16:1(9Z)) + UDP-D-galactose → Digalactosyl-diacylglycerol(18:1(9Z)/16:1(9Z)) + H+ + UDP in the cytosol. UDP-galactose-dependent DGDG synthase(18:1(9Z)/16:1(9Z)), encoded by None.
- 1,2-Diacyl-sn-glycerol(18:1(9Z)/16:0) + UDP-glucose → 1,2-Diacyl-3-O-(beta-D-glucopyranosyl)-sn-glycerol(18:1(9Z)/16:0) + H+ + UDP in the cytosol. Monoglucosyldiacylglycerol synthase(18:1(9Z)/16:0), encoded by None.
- 1,2-Diacyl-3-O-(beta-D-glucopyranosyl)-sn-glycerol(18:1(9Z)/16:0) → 1,2-Diacyl-3-O-galactosyl-sn-glycerol(18:1(9Z)/16:0) in the cytosol. Monoglucosyldiacylglycerol epimerase(18:1(9Z)/16:0), encoded by None.
- 1,2-Diacyl-3-O-galactosyl-sn-glycerol(18:1(9Z)/16:0) + UDP-D-galactose → Digalactosyl-diacylglycerol(18:1(9Z)/16:0) + H+ + UDP in the cytosol. UDP-galactose-dependent DGDG synthase(18:1(9Z)/16:0), encoded by None.